Ascorbate and aldarate metabolism - Alteromonas sp. I4
KEGG pathway alto00053
Organism: Alteromonas sp. I4 (Prokaryotes > Bacteria > other Gammaproteobacteria > Alteromonas)
Genes are placed on KEGG's reference pathway by orthology. The organism may not use every step.
Only part of this genome's gene assignments is listed here.
Class: Metabolism > Carbohydrate metabolism

Reactions
- L-Ribulose 5-phosphate <=> D-Xylulose 5-phosphate (R05850, EC 5.1.3.4). Catalysed by L-ribulose-5-phosphate 4-epimerase: sgaE (AltI4_40360).
- UDP-glucuronate <=> UDP-D-galacturonate (R01385, EC 5.1.3.6). Catalysed by UDP-glucuronate 4-epimerase: uge (AltI4_31390).

Modules complete in this genome
- UDP-GlcA/GalA biosynthesis, UDP-Glc => UDP-GlcA => UDP-GalA (M00999)
